SRR9220469.asm1 (Gibbons-Lab/2021_microbiome_course_data): Amino Acid Metabolism
Organism: an organism or community that the file does not name
43 reactions and 24 genes.
The model file names no subsystems; reactions are grouped by the subsystem or pathway that their identifiers have in BiGG, VMH, KEGG or MetaCyc, so a group may be only a fragment of its pathway.

1. 2-Acetolactate methylmutase
   (S)-2-Acetolactate -> 2-Oxo-3-hydroxyisovalerate  (cytosol)
   Genes: k141_7_90

2. (R)-2,3-Dihydroxy-3-methylbutanoate:NADP+ oxidoreductase
   (R)-2,3-Dihydroxy-3-methylbutanoate + NADP+ <-> 2-Oxo-3-hydroxyisovalerate + H+ + NADPH  (cytosol)
   Genes: k141_7_90

3. 2 methylbutanal dehydrogenase acid forming
   2 methylbutyraldehyde + H2O + NAD+ <-> 2 methyl butanoic acid + 2 H+ + NADH  (cytosol)

4. O3-Acetyl-L-serine acetate-lyase (adding hydrogen sulfide)
   O-Acetyl-L-serine + Reduced thioredoxin + Thiosulfate -> Acetate + L-Cysteine + Sulfite + Oxidized thioredoxin + H+  (cytosol)
   Genes: k141_1_16

5. Aspartate transaminase
   2-Oxoglutarate + L-Cysteine -> L-Glutamate + Mercaptopyruvate  (cytosol)
   Genes: k141_19_183

6. Acetyldiaminopimelate transaminase
   2-Oxoglutarate + N6 Acetyl LL 2 6 diaminoheptanedioate + H+ <-> N Acetyl L 2 amino 6 oxopimelate + L-Glutamate  (cytosol)

7. Aminopeptidase
   Ala L glu L + H2O <-> L-Alanine + L-Glutamate  (cytosol)
   Genes: k141_15_115

8. L-alanine dehydrogenase, EC 1.4.1.1
   L-Alanine + H2O + NAD+ -> H+ + NADH + Ammonium + Pyruvate  (cytosol)
   Genes: k141_1_291
   Rhea 18405, 18406; KEGG R00396; MetaNetX MNXR95687

9. Aminopeptidase
   Ala L asp L + H2O <-> L-Alanine + L-Aspartate  (cytosol)
   Genes: k141_15_115

10. Aminopeptidase
   H2O + H+ + Met L ala L C8H16N2O3S <-> L-Alanine + L-Methionine  (cytosol)
   Genes: k141_15_115

11. Aminopeptidase
   Gly asp L + H2O <-> L-Aspartate + Glycine  (cytosol)
   Genes: k141_15_115

12. Argininosuccinate synthase, reversible
   L-Aspartate + ATP + L-Citrulline -> AMP + N(omega)-(L-Arginino)succinate + Diphosphate + H+  (cytosol)
   Genes: k141_1_511

13. Aminopeptidase
   Gly asn L + H2O <-> L-Asparagine + Glycine  (cytosol)
   Genes: k141_15_115

14. Aminopeptidase
   Gly glu L + H2O <-> L-Glutamate + Glycine  (cytosol)
   Genes: k141_15_115

15. Ornithine transacetylase, EC 2.3.1.35
   N2-Acetyl-L-ornithine + L-Glutamate <-> N-Acetyl-L-glutamate + Ornithine  (cytosol)
   Genes: k141_1_516
   Rhea 15349, 15350; KEGG R02282; MetaNetX MNXR102221

16. Ornithine carbamoyltransferase
   Carbamoyl phosphate + Ornithine <-> L-Citrulline + H+ + Phosphate  (cytosol)
   Genes: k141_1_513

17. Aminopeptidase
   Gly pro L C7H12N2O3 + H2O -> Glycine + H+ + L-Proline  (cytosol)
   Genes: k141_15_115

18. Aminopeptidase
   H2O + Proline-histidine-glutamine tripeptide -> L-Glutamate + L-Histidine + L-Proline  (cytosol)
   Genes: k141_15_115

19. Aminopeptidase
   H2O + Serine-glutamine-glycine tripeptide -> L-Glutamate + Glycine + L-Serine  (cytosol)
   Genes: k141_15_115

20. Aspartate-semialdehyde dehydrogenase
   4-Phospho-L-aspartate + NADPH + H+ <-> L-Aspartate 4-semialdehyde + NADP+ + Phosphate  (cytosol)

21. Carbamoyl-phosphate synthase (glutamine-hydrolysing)
   2 ATP + L-Glutamine + H2O + Bicarbonate -> 2 ADP + Carbamoyl phosphate + L-Glutamate + 2 H+ + Phosphate  (cytosol)
   Genes: k141_1_79 and k141_1_80

22. Chorismate synthase
   5-O-(1-Carboxyvinyl)-3-phosphoshikimate -> Chorismate + Phosphate  (cytosol)
   Genes: k141_1_270

23. Cystathionine gamma-lyase
   O-Acetyl-L-serine + L-Homocysteine -> Acetate + L-Cystathionine + H+  (cytosol)
   Genes: k141_1_17

24. 3-dehydroquinate synthase
   2-Dehydro-3-deoxy-D-arabino-heptonate 7-phosphate -> 3-Dehydroquinate + Phosphate  (cytosol)
   Genes: k141_1_271

25. Homoserine kinase
   ATP + L-Homoserine -> ADP + O-Phospho-L-homoserine + H+  (cytosol)
   Genes: k141_9_93

26. 3-isopropylmalate dehydrogenase
   3-Carboxy-2-hydroxy-4-methylpentanoate + NAD+ -> (2S)-2-isopropyl-3-oxosuccinate + H+ + NADH  (cytosol)
   Genes: k141_6_48

27. (2S)-2-isopropyl-3-oxosuccinate decarboxylation (spontaneous)
   (2S)-2-isopropyl-3-oxosuccinate + H+ -> 4-Methyl-2-oxopentanoate + CO2  (cytosol)

28. LL-diaminopimelate aminotransferase, EC 2.6.1.83
   LL-2,6-Diaminoheptanedioate + 2-Oxoglutarate -> L-Glutamate + H2O + H+ + 2,3,4,5-Tetrahydrodipicolinate  (cytosol)
   Genes: k141_1_39
   Rhea 23988, 23989; KEGG R07613; MetaNetX MNXR97144

29. L-Histidinol NAD oxidoreductase
   L-Histidinol + NAD+ -> H+ + L-Histidinal + NADH  (cytosol)
   Genes: k141_15_160

30. L-Histidinal NAD oxidoreductase
   H2O + L-Histidinal + NAD+ -> 2 H+ + L-Histidine + NADH  (cytosol)
   Genes: k141_15_160

31. 5-methyltetrahydropteroyltriglutamate methyltransferase
   S-Adenosyl-L-homocysteine + H+ + 5 Methyltetrahydropteroyltri L glutamate C25H36N8O12 <-> S-Adenosyl-L-methionine + Tetrahydropteroyltri L glutamate C24H34N8O12  (cytosol)
   Genes: k141_1_328

32. Pyridoxal-5-phosphate synthase
   Glyceraldehyde 3-phosphate + L-Glutamine + Alpha-D-Ribose 5-phosphate -> L-Glutamate + 3 H2O + H+ + Phosphate + Pyridoxal 5'-phosphate  (cytosol)
   Genes: k141_9_101 and k141_9_102
   MetaNetX MNXR103011

33. Pyridoxal-5-phosphate synthase
   Glyceraldehyde 3-phosphate + L-Glutamine + D-Ribulose 5-phosphate -> L-Glutamate + 3 H2O + H+ + Phosphate + Pyridoxal 5'-phosphate  (cytosol)
   Genes: k141_9_101 and k141_9_102

34. Phosphoribosyl-ATP pyrophosphatase
   H2O + 1-(5-Phosphoribosyl)-ATP -> Diphosphate + 1-(5-Phosphoribosyl)-AMP + H+  (cytosol)
   Genes: k141_1_462

35. 2 oxobutanoyl coa phosphotransacetylation
   2-Methylbutanoyl-CoA + Phosphate -> 2 methylbutanoyl p + CoA  (cytosol)
   Genes: k141_1_252

36. 2 methylbutanoyl p acyl kinase
   2 methylbutanoyl p + ADP -> 2 methyl butanoic acid + ATP  (cytosol)
   Genes: k141_1_253

37. Isovaleryl coa phosphotransacetylation
   Isovaleryl-CoA + Phosphate -> CoA + Isovaleryl phosphate  (cytosol)
   Genes: k141_1_252

38. Isovaleryl p acyl kinase
   ADP + Isovaleryl phosphate -> 3 methylbutanoic acid + ATP  (cytosol)
   Genes: k141_1_253

39. Isobutyryl phosphotransacetylase
   Isobutyryl-CoA + Phosphate -> CoA + Isobutyryl phosphate  (cytosol)
   Genes: k141_1_252

40. Isobutyryl p acyl kinase
   ADP + Isobutyryl phosphate -> 2 methylpropanoic acid + ATP  (cytosol)
   Genes: k141_1_253

41. 2 methylpropanoic acid transport H symport
   2 methylpropanoic acid [cytosol] + H+ [cytosol] <-> 2 methylpropanoic acid [extracellular space] + H+ [extracellular space]

42. Phospho-threonine phosphatase
   H2O + L-Threonine O-3-phosphate <-> Phosphate + L-Threonine  (cytosol)
   Genes: k141_7_57

43. Phenylpyruvate oxidation chemical
   O2 + Phenylpyruvate -> Benzaldehyde + H+ + Oxalate  (cytosol)